1121308.8.PATRIC.KEGGprot.bhi (csbl/cdifficile_diet_interactions): Tyrosine metabolism
Organism: an organism or community that the file does not name
5 reactions and 7 genes.
The model file names no subsystems; reactions are grouped by the subsystem or pathway that their identifiers have in BiGG, VMH, KEGG or MetaCyc, so a group may be only a fragment of its pathway.
The model names genes by KEGG entries, such as pdc:CDIF630_03250. These are probably homologs, not this organism's own genes.

- 3,4-Dihydroxymandelaldehyde + NADH + H+ ⇌ 3,4-Dihydroxyphenylethyleneglycol + NAD in the cytosol. 3,4-Dihydroxyphenylglycolaldehyde Reductase (EC 1.1.1.1), encoded by pdc:CDIF630_03250 or phy:AJ81_06075 or cdf:CD630_03340 or toc:Toce_0214 or pdc:CDIF630_03291.
- 3-Fumarylpyruvate + H2O → Pyruvate + H+ + Fumarate in the cytosol. 3-Fumarylpyruvate Fumarylhydrolase (EC 3.7.1.-, 3.7.1.20, 3.7.1.5), encoded by gej:A0V43_04730 or aqt:FN924_17550.
- O2 + Homogentisate → 4-Maleylacetoacetate + H+ in the cytosol. Homogentisate:oxygen 1,2-oxidoreductase (decyclizing) (EC 1.13.11.5), no gene assigned.
- 4-Maleylacetoacetate ⇌ Fumarylacetoacetate in the cytosol. 4-Maleylacetoacetate cis-trans-isomerase (EC 5.2.1.2), no gene assigned.
- Fumarylacetoacetate + H2O → H+ + Fumarate + Acetoacetate in the cytosol. 4-Fumarylacetoacetate Fumarylhydrolase (EC 3.7.1.2), no gene assigned.